Pathway: Ribosome - Yersinia enterocolitica subsp. enterocolitica 8081 (serotype 0:8)
KEGG pathway yen03010
Organism: Yersinia enterocolitica subsp. enterocolitica 8081 (serotype 0:8) (Prokaryotes > Bacteria > Enterobacteria > Yersinia)
Derived from the reference map by orthology, which does not show that the pathway is active here.
Class: Genetic Information Processing > Translation

## Genes
16S_rRNA (16S_rRNA-1): 16S ribosomal RNA [K01977]
16S_rRNA (16S_rRNA-2): 16S ribosomal RNA [K01977]
16S_rRNA (16S_rRNA-3): 16S ribosomal RNA [K01977]
16S_rRNA (16S_rRNA-4): 16S ribosomal RNA [K01977]
16S_rRNA (16S_rRNA-5): 16S ribosomal RNA [K01977]
16S_rRNA (16S_rRNA-6): 16S ribosomal RNA [K01977]
16S_rRNA (16S_rRNA-7): 16S ribosomal RNA [K01977]
23S_rRNA (23S_rRNA-1): 23S ribosomal RNA [K01980]
23S_rRNA (23S_rRNA-2): 23S ribosomal RNA [K01980]
23S_rRNA (23S_rRNA-3): 23S ribosomal RNA [K01980]
23S_rRNA (23S_rRNA-4): 23S ribosomal RNA [K01980]
23S_rRNA (23S_rRNA-5): 23S ribosomal RNA [K01980]
23S_rRNA (23S_rRNA-6): 23S ribosomal RNA [K01980]
23S_rRNA (23S_rRNA-7): 23S ribosomal RNA [K01980]
5S_rRNA (5S_rRNA-1): 5S ribosomal RNA [K01985]
5S_rRNA (5S_rRNA-2): 5S ribosomal RNA [K01985]
5S_rRNA (5S_rRNA-3): 5S ribosomal RNA [K01985]
5S_rRNA (5S_rRNA-4): 5S ribosomal RNA [K01985]
5S_rRNA (5S_rRNA-5): 5S ribosomal RNA [K01985]
5S_rRNA (5S_rRNA-6): 5S ribosomal RNA [K01985]
5S_rRNA (5S_rRNA-7): 5S ribosomal RNA [K01985]
5S_rRNA (5S_rRNA-8): 5S ribosomal RNA [K01985]
rpsA (YE1540): 30S ribosomal protein S1 [K02945]
rpsB (YE3284): 30S ribosomal protein S2 [K02967]
rpsC (YE3917): 30S ribosomal protein S3 [K02982]
rpsD (YE3899): 30S ribosomal protein S4 [K02986]
rpsE (YE3906): 30S ribosomal protein S5 [K02988]
rpsF (YE0392): 30S ribosomal protein S6 [K02990]
rpsG (YE3929): 30S ribosomal protein S7 [K02992]
rpsH (YE3909): 30S ribosomal protein S8 [K02994]
rpsI (YE3740): 30S ribosomal protein S9 [K02996]
rpsJ (YE3924): 30S ribosomal protein S10 [K02946]
rpsK (YE3900): 30S ribosomal protein S11 [K02948]
rpsl (YE3930): 30S ribosomal protein S12 [K02950]
rpsM (YE3901): 30S ribosomal protein S13 [K02952]
rpsN (YE3910): 30S ribosomal protein S14 [K02954]
rpsO (YE0437): 30S ribosomal protein S15 [K02956]
rpsP (YE0843): 30S ribosomal protein S16 [K02959]
rpsQ (YE3914): 30S ribosomal protein S17 [K02961]
rpsR (YE0394): 30S ribosomal protein S18 [K02963]
rpsS (YE3919): 30S ribosomal protein S19 [K02965]
rpsT (YE0613): 30S ribosomal protein S20 [K02968]
rpsU (YE3682): 30S ribosomal protein S21 [K02970]
rplA (YE0282): 50S ribosomal protein L1 [K02863]
rplB (YE3920): 50S ribosomal protein l2 [K02886]
rplC (YE3923): 50S ribosomal protein L3 [K02906]
rplD (YE3922): 50S ribosomal protein L4 [K02926]
rplE (YE3911): 50S ribosomal protein L5 [K02931]
rplF (YE3908): 50S ribosomal protein L6 [K02933]
rplI (YE0395): 50S ribosomal protein L9 [K02939]
rplJ (YE0283): 50S ribosomal protein L10 [K02864]
rplK (YE0281): 50S ribosomal protein L11 [K02867]
rplL (YE0284): 50S ribosomal protein L7/L12 [K02935]
rplM (YE3741): 50S ribosomal protein L13 [K02871]
rplN (YE3913): 50S ribosomal protein L14 [K02874]
rplO (YE3904): 50S ribosomal protein L15 [K02876]
rplP (YE3916): 50S ribosomal protein L16 [K02878]
rplQ (YE3897): 50S ribosomal protein L17 [K02879]
rplR (YE3907): 50S ribosomal protein L18 [K02881]
rplS (YE0846): 50S ribosomal protein L19 [K02884]
rplT (YE1915): 50S ribosomal protein L20 [K02887]
rplU (YE0418): 50S ribosomal protein L21 [K02888]
rplV (YE3918): 50S ribosomal protein L22 [K02890]
rplW (YE3921): 50S ribosomal protein L23 [K02892]
rplX (YE3912): 50S ribosomal protein L24 [K02895]
rplY (YE1422): 50S ribosomal protein L25 [K02897]
rpmA (YE0419): 50S ribosomal protein L27 [K02899]
rpmB (YE0064): 50S ribosomal protein L28 [K02902]
rpmC (YE3915): 50S ribosomal protein L29 [K02904]
rpmD (YE3905): 50S ribosomal protein L30 [K02907]
rpmE (YE0109): 50S ribosomal protein L31 [K02909]
ykgM (YE3107): putative ribosomal protein [K02909]
rpmF (YE1631): 50S ribosomal protein L32 [K02911]
rpmG (YE0065): 50S ribosomal protein L33 [K02913]
rpmH (YE4175): 50S ribosomal protein L34 [K02914]
rpmI (YE1914): 50S ribosomal protein L35 [K02916]
YE3108: putative ribosomal protein L36 [K02919]
rpmJ (YE3902): 50S ribosomal protein L36 [K02919]
